Pathway: Metabolic pathways - Klebsiella oxytoca CAV1374 (part 6 of 11)
KEGG pathway koc01100
Organism: Klebsiella oxytoca CAV1374 (Prokaryotes > Bacteria > Enterobacteria > Klebsiella)
The steps and any description are KEGG's general ones. This genome's genes are matched to them by orthology.

[C10-C20 isoprenoid biosynthesis, bacteria (module M00364, complete in this genome)]
(1) Dimethylallyl diphosphate + Isopentenyl diphosphate <=> Geranyl diphosphate. Dimethylallyl diphosphate + Isopentenyl diphosphate <=> Diphosphate + Geranyl diphosphate (R01658, EC 2.5.1.1). Catalysed by farnesyl diphosphate synthase: AB185_29665.
(2) Geranyl diphosphate + Isopentenyl diphosphate <=> trans,trans-Farnesyl diphosphate. Geranyl diphosphate + Isopentenyl diphosphate <=> Diphosphate + trans,trans-Farnesyl diphosphate (R02003, EC 2.5.1.10). Catalysed by farnesyl diphosphate synthase: AB185_29665.
(3) trans,trans-Farnesyl diphosphate + Isopentenyl diphosphate <=> Geranylgeranyl diphosphate. Reaction R02061. No gene is listed for this step.

[Glutathione biosynthesis, glutamate => glutathione (module M00118, complete in this genome)]
(1) L-Glutamate <=> gamma-L-Glutamyl-L-cysteine. ATP + L-Glutamate + L-Cysteine <=> ADP + Orthophosphate + gamma-L-Glutamyl-L-cysteine (R00894, EC 6.3.2.2). Catalysed by glutamate---cysteine ligase: AB185_13460; glutamate---cysteine ligase / carboxylate-amine ligase: AB185_28460.
(2) gamma-L-Glutamyl-L-cysteine <=> Glutathione. ATP + gamma-L-Glutamyl-L-cysteine + Glycine <=> ADP + Orthophosphate + Glutathione (R00497, EC 6.3.2.3). Catalysed by glutathione synthase: AB185_11385.

[Phosphate acetyltransferase-acetate kinase pathway, acetyl-CoA => acetate (module M00579, complete in this genome)]
(1) Acetyl-CoA <=> Acetyl phosphate. Acetyl-CoA + Orthophosphate <=> CoA + Acetyl phosphate (R00230, EC 2.3.1.8). Catalysed by phosphotransacetylase: AB185_15090; phosphate acetyltransferase: AB185_15675; putative phosphotransacetylase: AB185_32705.
(2) Acetyl phosphate <=> Acetate. ATP + Acetate <=> ADP + Acetyl phosphate (R00315, EC 2.7.2.1). Catalysed by acetate kinase: AB185_15680.

[Glycogen degradation, glycogen => glucose-6P (module M00855, complete in this genome)]
(1) Starch <=> D-Glucose 1-phosphate. Starch + Orthophosphate <=> Amylose + D-Glucose 1-phosphate (R02111, EC 2.4.1.1). Catalysed by glycogen phosphorylase: AB185_03425, AB185_09050, AB185_09085; 4-alpha-glucanotransferase: malQ (AB185_09090); pullulanase: AB185_31120; glycogen debranching enzyme: AB185_09035.
(2) D-Glucose 1-phosphate <=> D-Glucose 6-phosphate (R08639, EC 5.4.2.2). Catalysed by phosphoglucomutase: AB185_03430, AB185_27715.

[Proline degradation, proline => glutamate (module M00970, complete in this genome)]
(1) L-Proline <=> (S)-1-Pyrroline-5-carboxylate. L-Proline + Quinone <=> (S)-1-Pyrroline-5-carboxylate + Hydroquinone (R01253, EC 1.5.5.2). Catalysed by RHH-type transcriptional regulator, proline utilization regulon repressor / proline dehydrogenase / delta 1-pyrroline-5-carboxylate dehydrogenase: putA (AB185_25115).
(2) (S)-1-Pyrroline-5-carboxylate <=> L-Glutamate 5-semialdehyde. L-Glutamate 5-semialdehyde <=> (S)-1-Pyrroline-5-carboxylate + H2O (R03314). Non-enzymatic.
(3) L-Glutamate 5-semialdehyde <=> L-Glutamate. L-Glutamate 5-semialdehyde + NADP+ + H2O <=> L-Glutamate + NADPH + H+ (R13148, EC 1.2.1.88). Catalysed by RHH-type transcriptional regulator, proline utilization regulon repressor / proline dehydrogenase / delta 1-pyrroline-5-carboxylate dehydrogenase: putA.

[UDP-ManNAcA biosynthesis, UDP-GlcNAc => UDP-ManNAcA (module M01014, complete in this genome)]
(1) UDP-N-acetyl-alpha-D-glucosamine <=> UDP-N-acetyl-D-mannosamine (R00420, EC 5.1.3.14). Catalysed by UDP-N-acetylglucosamine 2-epimerase (non-hydrolysing): AB185_06215.
(2) UDP-N-acetyl-D-mannosamine <=> UDP-N-acetyl-D-mannosaminouronate. UDP-N-acetyl-D-mannosamine + 2 NAD+ + H2O <=> UDP-N-acetyl-D-mannosaminouronate + 2 NADH + 2 H+ (R03317, EC 1.1.1.336). Catalysed by UDP-N-acetyl-D-mannosaminuronic acid dehydrogenase: wecC (AB185_06210).

[Cobalamin biosynthesis, anaerobic, uroporphyrinogen III => sirohydrochlorin => cobyrinate a,c-diamide (module M00924, partly present)]
(1) Uroporphyrinogen III <=> Precorrin 2. Reaction R03194 (cysG, AB185_12870, AB185_06135), as in step 6 of module M00846.
(2) Precorrin 2 <=> Sirohydrochlorin. Reaction R03947 (cysG, AB185_12870), as in step 7 of module M00846.
(3) Sirohydrochlorin <=> Cobalt-sirohydrochlorin. Sirohydrochlorin + Cobalt ion <=> Cobalt-sirohydrochlorin + 2 H+ (R05807, EC 4.99.1.3). Catalysed by sirohydrochlorin cobaltochelatase: AB185_12570.
(4) Cobalt-sirohydrochlorin <=> Cobalt-factor III. Cobalt-sirohydrochlorin + S-Adenosyl-L-methionine <=> Cobalt-factor III + S-Adenosyl-L-homocysteine (R05808, EC 2.1.1.151). Catalysed by precorrin-2/cobalt-factor-2 C20-methyltransferase: AB185_12575.
(5) Cobalt-factor III <=> Cobalt-precorrin 4. S-Adenosyl-L-methionine + Cobalt-factor III + Reduced acceptor <=> S-Adenosyl-L-homocysteine + Cobalt-precorrin 4 + Acceptor (R11580, EC 2.1.1.272). Catalysed by precorrin-3B C17-methyltransferase / cobalt-factor III methyltransferase: cbiH (AB185_12560).
(6) Cobalt-precorrin 4 <=> Cobalt-precorrin 5A. Cobalt-precorrin 4 + S-Adenosyl-L-methionine <=> Cobalt-precorrin 5A + S-Adenosyl-L-homocysteine (R05810, EC 2.1.1.271). Catalysed by precorrin-4/cobalt-precorrin-4 C11-methyltransferase: cbiF (AB185_12550).
(7) Cobalt-precorrin 5A <=> Cobalt-precorrin 5B. Cobalt-precorrin 5A + H2O <=> Cobalt-precorrin 5B + Acetaldehyde (R07772, EC 3.7.1.12). Catalysed by cobalt-precorrin 5A hydrolase: AB185_12555.
(8) Cobalt-precorrin 5B <=> Cobalt-precorrin 6. Cobalt-precorrin 5B + S-Adenosyl-L-methionine <=> Cobalt-precorrin 6 + S-Adenosyl-L-homocysteine (R07773, EC 2.1.1.195). Catalysed by cobalt-precorrin-5B (C1)-methyltransferase: cbiD (AB185_12535).
(9) Cobalt-precorrin 6 <=> Cobalt-dihydro-precorrin 6. Cobalt-precorrin 6 + NADH + H+ <=> Cobalt-dihydro-precorrin 6 + NAD+ (R05812, EC 1.3.1.106). Catalysed by precorrin-6A/cobalt-precorrin-6A reductase: AB185_12565.
(10) Cobalt-dihydro-precorrin 6 <=> Cobalt-precorrin 7. Cobalt-dihydro-precorrin 6 + S-Adenosyl-L-methionine <=> Cobalt-precorrin 7 + S-Adenosyl-L-homocysteine + CO2 (R07774, EC 2.1.1.196). Catalysed by cobalt-precorrin-6B (C15)-methyltransferase: AB185_12545.
(11) Cobalt-precorrin 7 <=> Cobalt-precorrin 8. Cobalt-precorrin 7 + S-Adenosyl-L-methionine <=> Cobalt-precorrin 8 + S-Adenosyl-L-homocysteine (R07775, EC 2.1.1.289). Catalysed by cobalt-precorrin-7 (C5)-methyltransferase: AB185_12540.
(12) Cobalt-precorrin 8 <=> Cobyrinate (R05814, EC 5.4.99.60). Catalysed by precorrin-8X/cobalt-precorrin-8 methylmutase: cbiC (AB185_12530).
(13) Cobyrinate <=> Cob(II)yrinate a,c diamide. Cobyrinate + 2 L-Glutamine + 2 ATP + 2 H2O <=> Cob(II)yrinate a,c diamide + 2 L-Glutamate + 2 ADP + 2 Orthophosphate (R05815, EC 6.3.5.11). Catalysed by cobyrinic acid a,c-diamide synthase: AB185_12520.

[Reductive citrate cycle (Arnon-Buchanan cycle) (module M00173, partly present)]
(1) Acetyl-CoA <=> Pyruvate. Reaction R01196 (AB185_17040, AB185_21245), as in the alternative to steps 1-3 of module M00307. Alternatively: Reaction R10866 (AB185_17040, AB185_21245), as in the alternative to steps 1-3 of module M00307.
(2) Pyruvate <=> Phosphoenolpyruvate. ATP + Pyruvate + H2O <=> AMP + Phosphoenolpyruvate + Orthophosphate (R00199, EC 2.7.9.2). Catalysed by pyruvate, water dikinase: AB185_19020.
(3) Phosphoenolpyruvate <=> Oxaloacetate. Orthophosphate + Oxaloacetate <=> H2O + Phosphoenolpyruvate + CO2 (R00345, EC 4.1.1.31). Catalysed by phosphoenolpyruvate carboxylase: AB185_06445.
(4) Oxaloacetate <=> (S)-Malate. Reaction R00342 (AB185_09780), as in step 10 of module M00009.
(5) (S)-Malate <=> Fumarate. Reaction R01082 (AB185_19125, AB185_19965, AB185_20120, AB185_27520, fumC), as in step 9 of module M00009.
(6) Fumarate <=> Succinate. Reaction R02164 (sdhA, sdhB, sdhC, sdhD, AB185_33810, AB185_33815, AB185_33820, AB185_33825), as in step 8 of module M00009.
(7) Succinate <=> Succinyl-CoA. Reaction R00405 (AB185_27540, sucC), as in step 7 of module M00009.
(8) Succinyl-CoA <=> 2-Oxoglutarate. Reaction R01197. No gene is listed for this step.
(9) 2-Oxoglutarate <=> Isocitrate. Reaction R00267 (AB185_24580), as in step 3 of module M00009.
(10) Isocitrate <=> cis-Aconitate. Reaction R01900 (AB185_23785, AB185_25560, AB185_31365), as in step 2 of module M00009.
(11) cis-Aconitate <=> Citrate. Reaction R01325 (AB185_23785, AB185_25560, AB185_31365), as in step 2 of module M00009.
(12) Citrate <=> (3S)-Citryl-CoA. Reaction R01322. No gene is listed for this step.
(13) (3S)-Citryl-CoA <=> Oxaloacetate + Acetyl-CoA. Reaction R00354. No gene is listed for this step.

[Methylaspartate cycle (module M00740, partly present)]
(1) Oxaloacetate + Acetyl-CoA <=> Citrate. Reaction R00351 (gltA), as in step 1 of module M00009.
(2) Citrate <=> cis-Aconitate. Reaction R01325 (AB185_23785, AB185_25560, AB185_31365), as in step 2 of module M00009.
(3) cis-Aconitate <=> Isocitrate. Reaction R01900 (AB185_23785, AB185_25560, AB185_31365), as in step 2 of module M00009.
(4) Isocitrate <=> Oxalosuccinate. Reaction R01899 (AB185_24580), as in step 3 of module M00009.
(5) Oxalosuccinate <=> 2-Oxoglutarate. Reaction R00268 (AB185_24580), as in step 3 of module M00009.
(6) 2-Oxoglutarate <=> L-Glutamate. L-Glutamate + NADP+ + H2O <=> 2-Oxoglutarate + Ammonia + NADPH + H+ (R00248, EC 1.4.1.13, 1.4.1.3, 1.4.1.4). Catalysed by glutamate dehydrogenase (NAD(P)+): AB185_21725; glutamate dehydrogenase (NADP+): AB185_24115; glutamate synthase (NADPH) large chain: gltB (AB185_09925); glutamate synthase (NADPH) small chain: AB185_09920.
(7) L-Glutamate <=> L-threo-3-Methylaspartate. L-threo-3-Methylaspartate <=> L-Glutamate (R00262, EC 5.4.99.1). Catalysed by methylaspartate mutase sigma subunit: AB185_27480; methylaspartate mutase epsilon subunit: AB185_27490.
(8) L-threo-3-Methylaspartate <=> Mesaconate. L-threo-3-Methylaspartate <=> Mesaconate + Ammonia (R03696, EC 4.3.1.2). Catalysed by methylaspartate ammonia-lyase: AB185_27495.
(9) Mesaconate <=> 2-Methylfumaryl-CoA. Reaction R10904. No gene is listed for this step.
(10) 2-Methylfumaryl-CoA <=> L-erythro-3-Methylmalyl-CoA. Reaction R05076. No gene is listed for this step.
(11) L-erythro-3-Methylmalyl-CoA <=> Glyoxylate. Reaction R00934. No gene is listed for this step.
(12) Glyoxylate + Acetyl-CoA <=> L-Malyl-CoA. Reaction R00473. No gene is listed for this step.
(13) L-Malyl-CoA <=> (S)-Malate. Reaction R10612. No gene is listed for this step.
(14) (S)-Malate <=> Oxaloacetate. Reaction R00342 (AB185_09780), as in step 10 of module M00009.

[Cobalamin biosynthesis, aerobic, uroporphyrinogen III => precorrin 2 => cobyrinate a,c-diamide (module M00925, partly present)]
(1) Uroporphyrinogen III <=> Precorrin 2. Reaction R03194 (cysG, AB185_12870, AB185_06135), as in step 6 of module M00846.
(2) Precorrin 2 <=> Precorrin 3A. S-Adenosyl-L-methionine + Precorrin 2 <=> S-Adenosyl-L-homocysteine + Precorrin 3A + H+ (R03948, EC 2.1.1.130). Catalysed by precorrin-2/cobalt-factor-2 C20-methyltransferase: AB185_12575.
(3) Precorrin 3A <=> Precorrin 3B. Reaction R05217. No gene is listed for this step.
(4) Precorrin 3B <=> Precorrin 4. S-Adenosyl-L-methionine + Precorrin 3B <=> S-Adenosyl-L-homocysteine + Precorrin 4 (R05180, EC 2.1.1.131). Catalysed by precorrin-3B C17-methyltransferase / cobalt-factor III methyltransferase: cbiH.
(5) Precorrin 4 <=> Precorrin 5. S-Adenosyl-L-methionine + Precorrin 4 <=> S-Adenosyl-L-homocysteine + Precorrin 5 (R05181, EC 2.1.1.133). Catalysed by precorrin-4/cobalt-precorrin-4 C11-methyltransferase: cbiF.
(6) Precorrin 5 <=> Precorrin 6X. Reaction R05219. No gene is listed for this step.
(7) Precorrin 6X <=> Precorrin 6Y. Precorrin 6Y + NADP+ <=> Precorrin 6X + NADPH + H+ (R05150, EC 1.3.1.54). Catalysed by precorrin-6A/cobalt-precorrin-6A reductase: AB185_12565.
(8) Precorrin 6Y <=> Precorrin 8X. Reaction R05149. No gene is listed for this step.
(9) Precorrin 8X <=> Hydrogenobyrinate (R05177, EC 5.4.99.61). Catalysed by precorrin-8X/cobalt-precorrin-8 methylmutase: cbiC.
(10) Hydrogenobyrinate <=> Hydrogenobyrinate a,c diamide. Hydrogenobyrinate + 2 L-Glutamine + 2 ATP + 2 H2O <=> Hydrogenobyrinate a,c diamide + 2 Orthophosphate + 2 L-Glutamate + 2 ADP (R05224, EC 6.3.5.9). Catalysed by cobyrinic acid a,c-diamide synthase: AB185_12520.
(11) Hydrogenobyrinate a,c diamide <=> Cob(II)yrinate a,c diamide. Hydrogenobyrinate a,c diamide + Cobalt ion + ATP + H2O <=> Cob(II)yrinate a,c diamide + Orthophosphate + ADP + H+ (R05227, EC 6.6.1.2). Catalysed by cobaltochelatase CobS: AB185_04040.

[Methylcitrate cycle (module M00982, partly present)]
(1) Oxaloacetate + Propanoyl-CoA <=> 2-Methylcitrate. Reaction R00931. No gene is listed for this step.
(2) 2-Methylcitrate <=> 2-Methyl-trans-aconitate. Reaction R11263. No gene is listed for this step.
(3) 2-Methyl-trans-aconitate <=> (Z)-But-2-ene-1,2,3-tricarboxylate. Reaction R11264. No gene is listed for this step.
(4) (Z)-But-2-ene-1,2,3-tricarboxylate <=> (2S,3R)-3-Hydroxybutane-1,2,3-tricarboxylate. (2S,3R)-3-Hydroxybutane-1,2,3-tricarboxylate <=> (Z)-But-2-ene-1,2,3-tricarboxylate + H2O (R04425, EC 4.2.1.99). Catalysed by aconitate hydratase 2 / 2-methylisocitrate dehydratase: AB185_25560, AB185_31365; aconitate hydratase A / 2-methylisocitrate dehydratase: AB185_23785.
(5) (2S,3R)-3-Hydroxybutane-1,2,3-tricarboxylate <=> Succinate. (2S,3R)-3-Hydroxybutane-1,2,3-tricarboxylate <=> Pyruvate + Succinate (R00409, EC 4.1.3.30). Catalysed by isocitrate/methylisocitrate lyase: AB185_05545.
(6) Succinate <=> Fumarate. Reaction R02164 (sdhA, sdhB, sdhC, sdhD, AB185_33810, AB185_33815, AB185_33820, AB185_33825), as in step 8 of module M00009.
(7) Fumarate <=> (S)-Malate. Reaction R01082 (AB185_19125, AB185_19965, AB185_20120, AB185_27520, fumC), as in step 9 of module M00009.
(8) (S)-Malate <=> Oxaloacetate. Reaction R00342 (AB185_09780), as in step 10 of module M00009. Alternatively: Reaction R00361 (AB185_16035, AB185_20165), as in step 10 of module M00009.

[Pyrimidine degradation, uracil => beta-alanine, thymine => 3-aminoisobutanoate (module M00046, partly present)]
(1) Uracil <=> 5,6-Dihydrouracil. Reaction R00978 or R00977. No gene is listed for this step.
(2) 5,6-Dihydrouracil <=> 3-Ureidopropionate. 5,6-Dihydrouracil + H2O <=> 3-Ureidopropionate (R02269, EC 3.5.2.2). Catalysed by dihydropyrimidinase: AB185_18585.
(3) 3-Ureidopropionate <=> beta-Alanine. 3-Ureidopropionate + H2O <=> beta-Alanine + CO2 + Ammonia (R00905, EC 3.5.1.6). Catalysed by beta-ureidopropionase / N-carbamoyl-L-amino-acid hydrolase: AB185_28425.
(4) New starting compound: Thymine <=> (R)-5,6-Dihydrothymine. Reaction R01415 or R11026. No gene is listed for this step.
(5) (R)-5,6-Dihydrothymine <=> (R)-3-Ureidoisobutyrate. (R)-5,6-Dihydrothymine + H2O <=> (R)-3-Ureidoisobutyrate (R03055, EC 3.5.2.2). Catalysed by dihydropyrimidinase: AB185_18585.
(6) (R)-3-Ureidoisobutyrate <=> (R)-3-Amino-2-methylpropanoate. (R)-3-Ureidoisobutyrate + H2O <=> (R)-3-Amino-2-methylpropanoate + CO2 + Ammonia (R04666, EC 3.5.1.6). Catalysed by beta-ureidopropionase / N-carbamoyl-L-amino-acid hydrolase: AB185_28425.

[Purine degradation, xanthine => urea (module M00546, partly present)]
(1) Xanthine <=> Urate. Reaction R02103 or R02107. No gene is listed for this step.
(2) Urate <=> 5-Hydroxyisourate. Urate + NADH + H+ + Oxygen <=> 5-Hydroxyisourate + NAD+ + H2O (R09514, EC 1.14.13.113). Catalysed by FAD-dependent urate hydroxylase: AB185_25405.
(3) 5-Hydroxyisourate <=> 5-Hydroxy-2-oxo-4-ureido-2,5-dihydro-1H-imidazole-5-carboxylate. 5-Hydroxyisourate + H2O <=> 5-Hydroxy-2-oxo-4-ureido-2,5-dihydro-1H-imidazole-5-carboxylate (R06601, EC 3.5.2.17). Catalysed by 5-hydroxyisourate hydrolase: AB185_18510, AB185_25390.
(4) 5-Hydroxy-2-oxo-4-ureido-2,5-dihydro-1H-imidazole-5-carboxylate <=> (S)-Allantoin. 5-Hydroxy-2-oxo-4-ureido-2,5-dihydro-1H-imidazole-5-carboxylate <=> (S)-Allantoin + CO2 (R06604, EC 4.1.1.97). Catalysed by 2-oxo-4-hydroxy-4-carboxy-5-ureidoimidazoline decarboxylase: AB185_25395.
(5) (S)-Allantoin <=> Allantoate. (S)-Allantoin + H2O <=> Allantoate (R02425, EC 3.5.2.5). Catalysed by allantoinase: AB185_29075; allantoinase: AB185_25360.
(6) Allantoate <=> Urea. Reaction R02422. No gene is listed for this step.

[Cysteine biosynthesis, methionine => cysteine (module M00609, partly present)]
(1) L-Methionine <=> S-Adenosyl-L-methionine. Reaction R00177 (AB185_11410), as in step 1 of module M00034.
(2) S-Adenosyl-L-methionine <=> S-Adenosyl-L-homocysteine. Reaction R10404. No gene is listed for this step.
(3) S-Adenosyl-L-homocysteine <=> S-Ribosyl-L-homocysteine. S-Adenosyl-L-homocysteine + H2O <=> S-Ribosyl-L-homocysteine + Adenine (R00194, EC 3.2.2.9). Catalysed by adenosylhomocysteine nucleosidase: AB185_31050.
(4) S-Ribosyl-L-homocysteine <=> L-Homocysteine. S-Ribosyl-L-homocysteine <=> (S)-4,5-Dihydroxypentane-2,3-dione + L-Homocysteine (R01291, EC 4.4.1.21). Catalysed by S-ribosylhomocysteine lyase: AB185_13465.
(5) L-Homocysteine <=> L-Cystathionine. Reaction R10305. No gene is listed for this step.
(6) L-Cystathionine <=> L-Cysteine. L-Cystathionine + H2O <=> L-Cysteine + Ammonia + 2-Oxobutanoate (R01001, EC 4.4.1.1). Catalysed by cystathionine gamma-lyase: AB185_10990, AB185_19465.

[Lysine degradation, bacteria, L-lysine => succinate (module M00956, partly present)]
(1) L-Lysine <=> Cadaverine. L-Lysine <=> Cadaverine + CO2 (R00462, EC 4.1.1.18). Catalysed by lysine decarboxylase: AB185_28820, AB185_30910.
(2) Cadaverine <=> 5-Aminopentanal. Cadaverine + 2-Oxoglutarate <=> 5-Aminopentanal + L-Glutamate (R12214, EC 2.6.1.82). Catalysed by putrescine aminotransferase: AB185_10580.
(3) 5-Aminopentanal <=> 5-Aminopentanoate. 5-Aminopentanal + NAD+ + H2O <=> 5-Aminopentanoate + NADH + H+ (R12215, EC 1.2.1.19). Catalysed by aminobutyraldehyde dehydrogenase: AB185_21945.
(4) 5-Aminopentanoate <=> 5-Oxopentanoate. Reaction R02274. No gene is listed for this step.
(5) 5-Oxopentanoate <=> Glutarate. 5-Oxopentanoate + NAD+ + H2O <=> Glutarate + NADH + H+ (R02401, EC 1.2.1.20). Catalysed by succinate-semialdehyde dehydrogenase / glutarate-semialdehyde dehydrogenase: gabD (AB185_30575), AB185_32485.
(6) Glutarate + 2-Oxoglutarate <=> (S)-2-Hydroxyglutarate + Succinate. Reaction R12216. No gene is listed for this step.
(7) (S)-2-Hydroxyglutarate <=> 2-Oxoglutarate. Reaction R12217. No gene is listed for this step.

[Adenine ribonucleotide degradation, AMP => Urate (module M00958, partly present)]
(1) AMP <=> IMP. Reaction R00181. No gene is listed for this step.
(2) IMP <=> Inosine. IMP + H2O <=> Inosine + Orthophosphate (R01126, EC 3.1.3.5, 3.1.3.-). Catalysed by 5'-nucleotidase: AB185_27800; 5'/3'-nucleotidase: surE (AB185_12915), AB185_32800; 5'-nucleotidase / UDP-sugar diphosphatase: ushA (AB185_29200); GMP/IMP 5'-nucleotidase: AB185_09110.
(3) From the substrate of step 1: AMP <=> Adenosine. AMP + H2O <=> Adenosine + Orthophosphate (R00183, EC 3.1.3.5). Catalysed by 5'-nucleotidase: AB185_27800; 5'/3'-nucleotidase: surE, AB185_32800; 5'-nucleotidase / UDP-sugar diphosphatase: ushA.
(4) Adenosine <=> Inosine. Adenosine + H2O <=> Inosine + Ammonia (R01560, EC 3.5.4.4). Catalysed by adenosine deaminase: AB185_19915; purine-nucleoside/S-methyl-5'-thioadenosine phosphorylase / adenosine deaminase: AB185_14330, AB185_19210.
(5) Inosine <=> Hypoxanthine. Inosine + Orthophosphate <=> Hypoxanthine + alpha-D-Ribose 1-phosphate (R01863, EC 2.4.2.1). Catalysed by purine-nucleoside phosphorylase: AB185_15290; purine-nucleoside phosphorylase: deoD (AB185_32140); purine-nucleoside/S-methyl-5'-thioadenosine phosphorylase / adenosine deaminase: AB185_14330, AB185_19210; purine/pyrimidine-nucleoside phosphorylase: AB185_29850.
(6) Hypoxanthine <=> Xanthine. Reaction R01768 or R01769. No gene is listed for this step.
(7) Xanthine <=> Urate. Reaction R02103 or R02107. No gene is listed for this step.

[GABA (gamma-Aminobutyrate) shunt (module M00027, partly present)]
(1) L-Glutamate <=> 4-Aminobutanoate. Reaction R00261. No gene is listed for this step.
(2) 4-Aminobutanoate <=> Succinate semialdehyde. 4-Aminobutanoate + 2-Oxoglutarate <=> Succinate semialdehyde + L-Glutamate (R01648, EC 2.6.1.19). Catalysed by 4-aminobutyrate aminotransferase: AB185_08885.
(3) Succinate semialdehyde <=> Succinate. Succinate semialdehyde + NAD+ + H2O <=> Succinate + NADH + H+ (R00713, EC 1.2.1.16, 1.2.1.24). Catalysed by succinate-semialdehyde dehydrogenase / glutarate-semialdehyde dehydrogenase: gabD, AB185_32485; succinate-semialdehyde dehydrogenase: AB185_20585. Alternatively: Succinate semialdehyde + NADP+ + H2O <=> Succinate + NADPH + H+ (R00714, EC 1.2.1.16, 1.2.1.79). Catalysed by succinate-semialdehyde dehydrogenase / glutarate-semialdehyde dehydrogenase: gabD, AB185_32485; succinate-semialdehyde dehydrogenase: AB185_20585.

[C1-unit interconversion, prokaryotes (module M00140, partly present)]
(1) Tetrahydrofolate <=> 5,10-Methylenetetrahydrofolate. 5,10-Methylenetetrahydrofolate + Glycine + H2O <=> Tetrahydrofolate + L-Serine (R00945, EC 2.1.2.1). Catalysed by glycine hydroxymethyltransferase: AB185_14535.
(2) 5,10-Methylenetetrahydrofolate <=> 5,10-Methenyltetrahydrofolate. 5,10-Methylenetetrahydrofolate + NADP+ <=> 5,10-Methenyltetrahydrofolate + NADPH (R01220, EC 1.5.1.5). Catalysed by methylenetetrahydrofolate dehydrogenase (NADP+) / methenyltetrahydrofolate cyclohydrolase: AB185_28990.
(3) 5,10-Methenyltetrahydrofolate <=> 10-Formyltetrahydrofolate. 5,10-Methenyltetrahydrofolate + H2O <=> 10-Formyltetrahydrofolate + H+ (R01655, EC 3.5.4.9). Catalysed by methylenetetrahydrofolate dehydrogenase (NADP+) / methenyltetrahydrofolate cyclohydrolase: AB185_28990.
(4) 10-Formyltetrahydrofolate <=> Tetrahydrofolate. Reaction R00943. No gene is listed for this step.

[Isoleucine biosynthesis, pyruvate => 2-oxobutanoate (module M00535, partly present)]
(1) Pyruvate <=> (R)-2-Methylmalate. Reaction R07399. No gene is listed for this step.
(2) (R)-2-Methylmalate <=> 2-Methylmaleate. (R)-2-Methylmalate <=> 2-Methylmaleate + H2O (R03896, EC 4.2.1.35). Catalysed by 3-isopropylmalate/(R)-2-methylmalate dehydratase large subunit: AB185_31595; 3-isopropylmalate/(R)-2-methylmalate dehydratase small subunit: leuD.
(3) 2-Methylmaleate <=> D-erythro-3-Methylmalate. 2-Methylmaleate + H2O <=> D-erythro-3-Methylmalate (R03898, EC 4.2.1.35). Catalysed by 3-isopropylmalate/(R)-2-methylmalate dehydratase large subunit: AB185_31595; 3-isopropylmalate/(R)-2-methylmalate dehydratase small subunit: leuD.
(4) D-erythro-3-Methylmalate <=> 2-Oxobutanoate. 2-Oxobutanoate + CO2 + NADH + H+ <=> D-erythro-3-Methylmalate + NAD+ (R00994, EC 1.1.1.85). Catalysed by 3-isopropylmalate dehydrogenase: AB185_31590.

[Guanine ribonucleotide degradation, GMP => Urate (module M00959, partly present)]
(1) GMP <=> Guanosine. GMP + H2O <=> Guanosine + Orthophosphate (R01227, EC 3.1.3.5, 3.1.3.-). Catalysed by 5'-nucleotidase: AB185_27800; 5'/3'-nucleotidase: surE, AB185_32800; 5'-nucleotidase / UDP-sugar diphosphatase: ushA; GMP/IMP 5'-nucleotidase: AB185_09110.
(2) Guanosine <=> Guanine. Guanosine + Orthophosphate <=> Guanine + alpha-D-Ribose 1-phosphate (R02147, EC 2.4.2.1). Catalysed by purine-nucleoside phosphorylase: AB185_15290; purine-nucleoside phosphorylase: deoD; purine-nucleoside/S-methyl-5'-thioadenosine phosphorylase / adenosine deaminase: AB185_14330, AB185_19210; purine/pyrimidine-nucleoside phosphorylase: AB185_29850.
(3) Guanine <=> Xanthine. Guanine + H2O <=> Xanthine + Ammonia (R01676, EC 3.5.4.3). Catalysed by guanine deaminase: AB185_25380.
(4) Xanthine <=> Urate. Reaction R02103 or R02107. No gene is listed for this step.

[GDP-DDmanHep biosynthesis, sedoheptulose-7P => GDP-DDmanHep (module M01028, partly present)]
(1) Sedoheptulose 7-phosphate <=> D-glycero-alpha-D-manno-Heptose 7-phosphate (R09769, EC 5.3.1.28). Catalysed by D-sedoheptulose 7-phosphate isomerase: gmhA.
(2) D-glycero-alpha-D-manno-Heptose 7-phosphate <=> D-glycero-alpha-D-manno-Heptose 1,7-bisphosphate. Reaction R09770. No gene is listed for this step.
(3) D-glycero-alpha-D-manno-Heptose 1,7-bisphosphate <=> D-glycero-alpha-D-manno-Heptose 1-phosphate. D-glycero-alpha-D-manno-Heptose 1,7-bisphosphate + H2O <=> D-glycero-alpha-D-manno-Heptose 1-phosphate + Orthophosphate (R09771, EC 3.1.3.83). Catalysed by D-glycero-D-manno-heptose 1,7-bisphosphate phosphatase: AB185_30835.
(4) D-glycero-alpha-D-manno-Heptose 1-phosphate <=> GDP-D-glycero-alpha-D-manno-heptose. Reaction R09772. No gene is listed for this step.

[Further reactions]
3-Hydroxypropionyl-CoA <=> Propenoyl-CoA. 3-Hydroxypropionyl-CoA <=> Propenoyl-CoA + H2O (R03045, EC 4.2.1.17). Catalysed by enoyl-CoA hydratase: AB185_21645; 3-hydroxyacyl-CoA dehydrogenase / enoyl-CoA hydratase / 3-hydroxybutyryl-CoA epimerase: fadJ; 3-hydroxyacyl-CoA dehydrogenase / enoyl-CoA hydratase / 3-hydroxybutyryl-CoA epimerase / enoyl-CoA isomerase: fadB.
Propenoyl-CoA <=> Propanoyl-CoA. Propanoyl-CoA + NADP+ <=> Propenoyl-CoA + NADPH + H+ (R00919, EC 1.3.1.-). Catalysed by acrylyl-CoA reductase (NADPH): AB185_04485, AB185_09690.
(R)-Methylmalonyl-CoA <=> Succinyl-CoA (R00833, EC 5.4.99.2). Catalysed by methylmalonyl-CoA mutase: AB185_11585.
2-Hydroxymuconate <=> gamma-Oxalocrotonate (R03966, EC 5.3.2.6). Catalysed by 4-oxalocrotonate tautomerase: AB185_21115, AB185_22100.
2-Hydroxy-5-methyl-cis,cis-muconate <=> 2-Oxo-5-methyl-cis-muconate (R05389, EC 5.3.2.6). Catalysed by 4-oxalocrotonate tautomerase: AB185_21115, AB185_22100.
Propanal <=> Propanoyl-CoA. Propanal + NAD+ + CoA <=> Propanoyl-CoA + NADH + H+ (R09097, EC 1.2.1.87). Catalysed by propionaldehyde dehydrogenase: AB185_12440.
3-Oxo-OPC8-CoA <=> OPC6-CoA. OPC6-CoA + Acetyl-CoA <=> CoA + 3-Oxo-OPC8-CoA (R07891, EC 2.3.1.16). Catalysed by acetyl-CoA acyltransferase: fadA, fadI.
3-Oxo-OPC6-CoA <=> OPC4-CoA. OPC4-CoA + Acetyl-CoA <=> CoA + 3-Oxo-OPC6-CoA (R07895, EC 2.3.1.16). Catalysed by acetyl-CoA acyltransferase: fadA, fadI.
3-Oxo-OPC4-CoA <=> (+)-7-Isojasmonic acid CoA. (+)-7-Isojasmonic acid CoA + Acetyl-CoA <=> CoA + 3-Oxo-OPC4-CoA (R07899, EC 2.3.1.16). Catalysed by acetyl-CoA acyltransferase: fadA, fadI.
2-Oxoglutarate + Acetyl-CoA <=> (R)-2-Hydroxybutane-1,2,4-tricarboxylate. Acetyl-CoA + H2O + 2-Oxoglutarate <=> (R)-2-Hydroxybutane-1,2,4-tricarboxylate + CoA (R00271, EC 2.3.3.14). Catalysed by homocitrate synthase NifV: AB185_16985.
D-Erythrose 4-phosphate + Glycerone phosphate <=> Sedoheptulose 1,7-bisphosphate. Sedoheptulose 1,7-bisphosphate <=> Glycerone phosphate + D-Erythrose 4-phosphate (R01829, EC 4.1.2.13). Catalysed by fructose-bisphosphate aldolase, class II: AB185_06810, AB185_07750, AB185_07755, AB185_11545; fructose-bisphosphate aldolase, class I: AB185_16480.
trans-Anhydromevalonate 5-phosphate <=> Isopentenyl phosphate. trans-Anhydromevalonate 5-phosphate <=> Isopentenyl phosphate + CO2 (R12895, EC 4.1.1.126). Catalysed by flavin prenyltransferase: AB185_12955, AB185_15570.
Chorismate <=> 2-Amino-2-deoxyisochorismate. 2-Amino-2-deoxyisochorismate + L-Glutamate <=> Chorismate + L-Glutamine (R08956, EC 2.6.1.86). Catalysed by 2-amino-4-deoxychorismate synthase: AB185_20690.
L-Lysine <=> D-Lysine (R00460, EC 5.1.1.10). Catalysed by amino-acid racemase: AB185_12230.
L-2-Aminoadipate <=> 2-Oxoadipate. L-2-Aminoadipate + 2-Oxoglutarate <=> 2-Oxoadipate + L-Glutamate (R01939, EC 2.6.1.39). Catalysed by 2-aminoadipate transaminase: AB185_10960.
2-Oxoadipate <=> (R)-2-Hydroxyglutarate. 2-Oxoadipate + Oxygen <=> (R)-2-Hydroxyglutarate + CO2 (R13011, EC 1.13.11.93). Catalysed by 2-oxoadipate dioxygenase/decarboxylase: AB185_21820.
(R)-2-Hydroxyglutarate <=> 2-Oxoglutarate (R13036, EC 1.1.-.-). Catalysed by (R)-2-hydroxyglutarate dehydrogenase: AB185_19030.
Hydroxypyruvate <=> D-Glycerate. D-Glycerate + NAD+ <=> Hydroxypyruvate + NADH + H+ (R01388, EC 1.1.1.81). Catalysed by glyoxylate/hydroxypyruvate/2-ketogluconate reductase: AB185_08310; glyoxylate/hydroxypyruvate reductase: AB185_13705, ghrA (AB185_25020).
D-Glycerate <=> 2-Phospho-D-glycerate. D-Glycerate + ATP <=> 2-Phospho-D-glycerate + ADP (R08572, EC 2.7.1.165). Catalysed by glycerate 2-kinase: AB185_10340, AB185_11865, AB185_12790, AB185_29065.
2-Phosphoglycolate <=> Glycolate. 2-Phosphoglycolate + H2O <=> Glycolate + Orthophosphate (R01334, EC 3.1.3.18). Catalysed by phosphoglycolate phosphatase: AB185_09180.
Glyoxylate + L-Glutamate <=> 2-Oxoglutarate + Glycine. Glycine + 2-Oxoglutarate <=> Glyoxylate + L-Glutamate (R00372, EC 2.6.1.-). Catalysed by 2-aminoadipate transaminase: AB185_10960.
Glyoxylate <=> Glycine. L-Alanine + Glyoxylate <=> Pyruvate + Glycine (R00369, EC 2.6.1.-). Catalysed by 2-aminoadipate transaminase: AB185_10960.
Hydroxypyruvate <=> D-Glycerate. D-Glycerate + NADP+ <=> Hydroxypyruvate + NADPH + H+ (R01392, EC 1.1.1.79, 1.1.1.81). Catalysed by glyoxylate/hydroxypyruvate/2-ketogluconate reductase: AB185_08310; glyoxylate/hydroxypyruvate reductase: AB185_13705, ghrA.
Uridine <=> alpha-D-Ribose 1-phosphate. Uridine + Orthophosphate <=> Uracil + alpha-D-Ribose 1-phosphate (R01876, EC 2.4.2.2, 2.4.2.3). Catalysed by uridine phosphorylase: AB185_05980, AB185_06280; purine/pyrimidine-nucleoside phosphorylase: AB185_29850.
D-Ribulose 1-phosphate <=> Glycerone phosphate. D-Ribulose 1-phosphate <=> Glycerone phosphate + Glycolaldehyde (R12696, EC 4.1.2.17). Catalysed by L-fuculose-phosphate aldolase: AB185_12695.
Xylitol <=> D-Xylulose. Xylitol + NAD+ <=> D-Xylulose + NADH + H+ (R01896, EC 1.1.1.14). Catalysed by L-iditol 2-dehydrogenase: AB185_24180.
D-Xylulose <=> D-Xylulose 5-phosphate. ATP + D-Xylulose <=> ADP + D-Xylulose 5-phosphate (R01639, EC 2.7.1.17). Catalysed by xylulokinase: AB185_08250, AB185_16510.
p-Tolualdehyde <=> Toluate. p-Tolualdehyde + NADP+ + H2O <=> Toluate + NADPH + H+ (R05289, EC 1.2.1.28). Catalysed by benzaldehyde dehydrogenase (NAD): AB185_21965.
2-Methylbenzaldehyde <=> o-Toluate. 2-Methylbenzaldehyde + NADP+ + H2O <=> o-Toluate + NADPH + H+ (R05663, EC 1.2.1.28). Catalysed by benzaldehyde dehydrogenase (NAD): AB185_21965.
